AGORA2 Escherichia coli O157 H7 str 1044: Heme synthesis
Organism: Escherichia coli O157 H7 str 1044
9 reactions and 11 genes.

- Fe2+ + Protoporphyrin → 2 proton + Protoheme in the cytosol. Ferrochelatase, Cytosol, encoded by ECOA_RS08515.
- Farnesyl diphosphate + Water + Protoheme → Heme O + Diphosphate in the cytosol. Heme O synthase (EC 2.5.1.-), encoded by ECOA_RS08750.
- L-Glutamate 1-semialdehyde ⇌ 5-Amino-4-oxopentanoate in the cytosol. glutamate-1-semialdehyde aminotransferase (EC 5.4.3.8), encoded by ECOA_RS05990.
- 2 5-Amino-4-oxopentanoate → 2 Water + proton + Porphobilinogen in the cytosol. Porphobilinogen Synthase (EC 4.2.1.24), encoded by ECOA_RS09030.
- Water + 4 Porphobilinogen → Hydroxymethylbilane + 4 Ammonium in the cytosol. Hydroxymethylbilane Synthase (EC 2.5.1.61, 4.3.1.8), encoded by ECOA_RS23675.
- Hydroxymethylbilane → Water + Uroporphyrinogen III in the cytosol. Uroporphyrinogen-Iii Synthase (EC 4.2.1.75), encoded by (ECOA_RS23670 or WP_000026069.1) or (WP_001275870.1 or ECOA_RS13685).
- 4 proton + Uroporphyrinogen III → 4 Carbon dioxide + Coproporphyrinogen III in the cytosol. Uroporphyrinogen Decarboxylase (Uroporphyrinogen Iii) (EC 4.1.1.37), encoded by ECOA_RS22315.
- Coproporphyrinogen III + 2 proton + O2 → 2 Carbon dioxide + 2 Water + Protoporphyrinogen IX in the cytosol. Coproporphyrinogen Oxidase (O2 Required) (EC 1.3.3.3), encoded by ECOA_RS16910.
- UroporphyrinogenI + 4 proton → 4 Carbon dioxide + Coproporphyrinogen I in the cytosol. uroporphyrinogen decarboxylase (uroporphyrinogen I) (EC 4.1.1.37), encoded by ECOA_RS22315.